A KEGG organism pathway
Organism: Sphingorhabdus sp. YGSMI21 (Prokaryotes > Bacteria > Alphaproteobacteria > Sphingorhabdus)
The steps and any description are KEGG's general ones. This genome's genes are matched to them by orthology.

## Reaction sequence 1
Step 1: D-Fructose 6-phosphate => D-Glucosamine 6-phosphate. L-Glutamine + D-Fructose 6-phosphate <=> L-Glutamate + D-Glucosamine 6-phosphate (R00768, EC 2.6.1.16). Catalysed by glutamine---fructose-6-phosphate transaminase (isomerizing): glmS (CHN51_14740).
Step 2: D-Glucosamine 6-phosphate => alpha-D-Glucosamine 1-phosphate. alpha-D-Glucosamine 1-phosphate <=> D-Glucosamine 6-phosphate (R02060, EC 5.4.2.10). Catalysed by phosphoglucosamine mutase: CHN51_14205.
Step 3: alpha-D-Glucosamine 1-phosphate => N-Acetyl-alpha-D-glucosamine 1-phosphate. Acetyl-CoA + alpha-D-Glucosamine 1-phosphate <=> CoA + N-Acetyl-alpha-D-glucosamine 1-phosphate (R05332, EC 2.3.1.157). Catalysed by bifunctional UDP-N-acetylglucosamine pyrophosphorylase / glucosamine-1-phosphate N-acetyltransferase: glmU (CHN51_14725).
Step 4: N-Acetyl-alpha-D-glucosamine 1-phosphate => UDP-N-acetyl-alpha-D-glucosamine. UTP + N-Acetyl-alpha-D-glucosamine 1-phosphate <=> Diphosphate + UDP-N-acetyl-alpha-D-glucosamine (R00416, EC 2.7.7.23). Catalysed by bifunctional UDP-N-acetylglucosamine pyrophosphorylase / glucosamine-1-phosphate N-acetyltransferase: glmU.
Step 5: UDP-N-acetyl-alpha-D-glucosamine => UDP-N-acetyl-3-(1-carboxyvinyl)-D-glucosamine. Phosphoenolpyruvate + UDP-N-acetyl-alpha-D-glucosamine <=> UDP-N-acetyl-3-(1-carboxyvinyl)-D-glucosamine + Orthophosphate (R00660, EC 2.5.1.7). Catalysed by UDP-N-acetylglucosamine 1-carboxyvinyltransferase: murA (CHN51_06230).
Step 6: UDP-N-acetyl-3-(1-carboxyvinyl)-D-glucosamine => UDP-N-acetylmuramate. UDP-N-acetylmuramate + NAD+ <=> UDP-N-acetyl-3-(1-carboxyvinyl)-D-glucosamine + NADH + H+ (R03191, EC 1.3.1.98). Catalysed by UDP-N-acetylmuramate dehydrogenase: CHN51_11995. Alternatively: UDP-N-acetylmuramate + NADP+ <=> UDP-N-acetyl-3-(1-carboxyvinyl)-D-glucosamine + NADPH + H+ (R03192, EC 1.3.1.98). Catalysed by UDP-N-acetylmuramate dehydrogenase: CHN51_11995.

## Reaction sequence 2
Step 1: D-Fructose 6-phosphate <=> D-Mannose 6-phosphate. D-Mannose 6-phosphate <=> D-Fructose 6-phosphate (R00772, EC 5.3.1.8). Catalysed by mannose-6-phosphate isomerase: CHN51_05765, CHN51_12950.
Step 2: D-Mannose 6-phosphate <=> D-Mannose 1-phosphate (R01818, EC 5.4.2.8). Catalysed by phosphomannomutase: CHN51_05025.
Step 3: D-Mannose 1-phosphate => GDP-mannose. GTP + D-Mannose 1-phosphate <=> Diphosphate + GDP-mannose (R00885, EC 2.7.7.13). Catalysed by mannose-1-phosphate guanylyltransferase: CHN51_05770, CHN51_12945.

## Reaction sequence 3
Step 1: GDP-mannose => GDP-4-dehydro-6-deoxy-D-mannose. GDP-mannose <=> GDP-4-dehydro-6-deoxy-D-mannose + H2O (R00888, EC 4.2.1.47). Catalysed by GDPmannose 4,6-dehydratase: gmd (CHN51_05790).
Step 2: GDP-4-dehydro-6-deoxy-D-mannose => GDP-L-fucose. GDP-L-fucose + NADP+ <=> GDP-4-dehydro-6-deoxy-D-mannose + NADPH + H+ (R05692, EC 1.1.1.271). Catalysed by GDP-L-fucose synthase: CHN51_05785.

## Reaction sequence 4
Step 1: UDP-glucose => UDP-glucuronate. UDP-glucose + H2O + 2 NAD+ <=> UDP-glucuronate + 2 NADH + 2 H+ (R00286, EC 1.1.1.22). Catalysed by UDPglucose 6-dehydrogenase: CHN51_06015.
Step 2: UDP-glucuronate <=> UDP-D-galacturonate (R01385, EC 5.1.3.6). Catalysed by UDP-glucuronate 4-epimerase: CHN51_06010.

## Reaction sequence 5
Step 1: UDP-N-acetyl-alpha-D-glucosamine <=> UDP-N-acetyl-D-mannosamine (R00420, EC 5.1.3.14). Catalysed by UDP-N-acetylglucosamine 2-epimerase (non-hydrolysing): CHN51_12935.
Step 2: UDP-N-acetyl-D-mannosamine => UDP-N-acetyl-D-mannosaminouronate. UDP-N-acetyl-D-mannosamine + 2 NAD+ + H2O <=> UDP-N-acetyl-D-mannosaminouronate + 2 NADH + 2 H+ (R03317, EC 1.1.1.336). Catalysed by UDP-N-acetyl-D-mannosaminuronic acid dehydrogenase: CHN51_12930.

## Reaction sequence 6 (genes listed for only part of it)
Step 1: alpha-D-Glucose => alpha-D-Glucose 6-phosphate. ATP + alpha-D-Glucose <=> ADP + alpha-D-Glucose 6-phosphate (R01786, EC 2.7.1.2). Catalysed by glucokinase: glk (CHN51_09080).
Step 2: alpha-D-Glucose 6-phosphate => D-Glucose 1-phosphate. Reaction R00959. No gene is listed for this step.
Step 3: D-Glucose 1-phosphate => UDP-glucose. UTP + D-Glucose 1-phosphate <=> Diphosphate + UDP-glucose (R00289, EC 2.7.7.9). Catalysed by UTP--glucose-1-phosphate uridylyltransferase: CHN51_03805.

## Reaction sequence 7 (genes listed for only part of it)
Step 1: 1,6-Anhydro-N-acetyl-beta-muramate => N-Acetylmuramic acid 6-phosphate. Reaction R12755. No gene is listed for this step.
Step 2: N-Acetylmuramic acid 6-phosphate => N-Acetylmuramate. Reaction R11785. No gene is listed for this step.
Step 3: N-Acetylmuramate => N-Acetylmuramic acid alpha-1-phosphate. N-Acetylmuramate + ATP <=> N-Acetylmuramic acid alpha-1-phosphate + ADP (R11024, EC 2.7.1.221). Catalysed by N-acetylmuramate 1-kinase: CHN51_16625.
Step 4: N-Acetylmuramic acid alpha-1-phosphate => UDP-N-acetylmuramate. N-Acetylmuramic acid alpha-1-phosphate + UTP <=> UDP-N-acetylmuramate + Diphosphate (R11025, EC 2.7.7.99). Catalysed by N-acetyl-alpha-D-muramate 1-phosphate uridylyltransferase: CHN51_16620.

## Further reactions
- UDP-glucose <=> UDP-alpha-D-galactose (R00291, EC 5.1.3.2). Catalysed by UDP-glucose 4-epimerase: galE (CHN51_04805).
- alpha-D-Glucose 6-phosphate <=> D-Fructose 6-phosphate (R13199, EC 5.3.1.9). Catalysed by glucose-6-phosphate isomerase: CHN51_15320.
- UDP-glucose => UDP-6-sulfoquinovose. UDP-glucose + Sulfite <=> UDP-6-sulfoquinovose + H2O (R05775, EC 3.13.1.1). Catalysed by UDP-sulfoquinovose synthase: CHN51_02425.
- N-Acetyl-D-glucosamine => N-Acetyl-alpha-D-glucosamine 1-phosphate. N-Acetyl-D-glucosamine + ATP <=> N-Acetyl-alpha-D-glucosamine 1-phosphate + ADP (R08968, EC 2.7.1.162, 2.7.1.-). Catalysed by N-acetylmuramate 1-kinase: CHN51_16625.

This pathway is Biosynthesis of nucleotide sugars - Sphingorhabdus sp. YGSMI21.
KEGG pathway sphy01250
Class: Pathway map

## Modules complete in this genome
- UDP-GlcNAc biosynthesis, prokaryotes, Fru-6P => UDP-GlcNAc (M00909)
- UDP-MurNAc biosynthesis, Fru-6P => UDP-MurNAc (M00995)
- GDP-L-Fuc biosynthesis, GDP-Man => GDP-L-Fuc (M01016)
- UDP-GlcA/GalA biosynthesis, UDP-Glc => UDP-GlcA => UDP-GalA (M00999)
- UDP-ManNAcA biosynthesis, UDP-GlcNAc => UDP-ManNAcA (M01014)
- GDP-Man biosynthesis, Fru-6P => GDP-Man (M01000)
